One subsystem of 895 (emmaatlls/git_repository_emma), a genome-scale metabolic model of an organism or community that the file does not name: 3 reactions and 3 genes.
The model file names no subsystems; reactions are grouped by the subsystem or pathway that their identifiers have in BiGG, VMH, KEGG or MetaCyc, so a group may be only a fragment of its pathway.

1. Anthranilate synthase 2, EC 4.1.3.27
   Chorismate + Ammonium -> Anthranilate + H2O + H+ + Pyruvate  (cytosol)
   Genes: OKGECE_01452 or OKGECE_01454 or (OKGECE_01452 and OKGECE_01454)

2. Phenylalanine racemase
   L-Phenylalanine <-> D-phenylalanine + 2 H+  (cytosol)

3. Quinate dehydrogenase  NADP
   Nicotinamide adenine dinucleotide phosphate + Quinate <-> 3-Dehydroquinate + H+ + Nicotinamide adenine dinucleotide phosphate - reduced  (cytosol)
   Genes: OKGECE_02194

Genes: OKGECE_01452, OKGECE_01454, OKGECE_02194

Subsystem: Phenylalanine, tyrosine and tryptophan biosynthesis